Proline Synthesis in Shewanella oneidensis
Subsystem of Shewanella_oneidensis_MR-1_SEED_model (yw595/SEED), a genome-scale metabolic model of Shewanella oneidensis. It holds 4 reactions and 3 genes.

- ATP + L-Glutamate + H+ <=> ADP + L-Glutamyl 5-phosphate in the cytosol. ATP:L-glutamate 5-phosphotransferase (EC 2.7.2.11), encoded by peg.1073.
- NADPH + L-Glutamyl 5-phosphate => NADP + Phosphate + L-Glutamate5-semialdehyde in the cytosol. L-Glutamate-5-semialdehyde:NADP+ 5-oxidoreductase (phosphorylationg) (EC 1.2.1.41), encoded by peg.1074.
- NAD + L-Proline <=> NADH + H+ + 1-Pyrroline-5-carboxylate in the cytosol. L-Proline:NAD+ 5-oxidoreductase (EC 1.5.1.2), encoded by peg.3253.
- NADP + L-Proline <=> NADPH + H+ + 1-Pyrroline-5-carboxylate in the cytosol. L-Proline:NADP+ 5-oxidoreductase (EC 1.5.1.2), encoded by peg.3253.